39496.16 (emmamglass/ProbioticsAndWomensHealth): Methane metabolism
Organism: Eubacterium ventriosum
7 reactions and 9 genes.
The model file names no subsystems; reactions are grouped by the subsystem or pathway that their identifiers have in BiGG, VMH, KEGG or MetaCyc, so a group may be only a fragment of its pathway.
Gene identifiers with a prefix, such as acit:HPK19_17060, appear to be sequence matches in KEGG and can belong to other species.

1. L-glutamate:coenzyme gamma-F420-2 (ADP-forming), EC 6.3.2.32
   Coenzyme F420 + ATP + L-Glutamate → 5-O-({[(2S)-1-{[(1S)-1-carboxylato-4-{[(1S)-1-carboxylato-4-{[(1S)-1,3-dicarboxylatopropyl]amino}-4-oxobutyl]amino}-4-oxobutyl]amino}-1-oxopropan-2-yl]oxy}phosphinato)-1-deoxy-1-(8-hydroxy-2,4-dioxo-2H-pyrimido[4,5-b]quinolin-3-id-10(4H)-yl)-D-ribitol + ADP + Phosphate + H+  (cytosol)
   Genes: acit:HPK19_17060 or hsc:HVS_08555

2. Fructose-Bisphosphate Aldolase, Putative, EC 4.1.2.13
   Glycerone-phosphate + Glyceraldehyde3-phosphate ⇌ D-fructose-1,6-bisphosphate  (cytosol)
   Genes: rto:RTO_14410

3. Phosphofructokinase, EC 2.7.1.11
   ATP + D-fructose-6-phosphate ⇌ ADP + H+ + D-fructose-1,6-bisphosphate  (cytosol)
   Genes: eel:EUBELI_00483 or rix:RO1_04120

4. Hydrogen:Coenzyme F420 Oxidoreductase, EC 1.12.98.1
   H+ + Coenzyme F420 + H2 ⇌ Reduced coenzyme F420  (cytosol)
   Genes: psa:PST_2497

5. 5,10-methylenetetrahydromethanopterin:glycine hydroxymethyltransferase, EC 2.1.2.-, 2.1.2.1
   H4MPT + L-Serine ⇌ 5,10-Methylenetetrahydromethanopterin + H2O + Glycine  (cytosol)
   Genes: anr:Ana3638_11285

6. D-Arabino-Hex-3-Ulose-6-Phosphate Isomerase, EC 5.3.1.27
   D-arabino-6-Phospho-hex-3-ulose ⇌ D-fructose-6-phosphate  (cytosol)
   Genes: mett:CIT01_06195

7. Formate dehydrogenase (NADP+), EC 1.17.1.10, 1.2.1.43
   NADP + Formate → NADPH + CO2  (cytosol)
   Genes: dax:FDQ92_14660